Glyoxylate and dicarboxylate metabolism in an organism or community that the file does not name
Subsystem of bin_101 (hariszaf/microbetag), a genome-scale metabolic model of an organism or community that the file does not name. It holds 4 reactions and 6 genes.
The model file names no subsystems; reactions are grouped by the subsystem or pathway that their identifiers have in BiGG, VMH, KEGG or MetaCyc, so a group may be only a fragment of its pathway.

1. 2-dehydro-3-deoxy-phosphogluconate aldolase, EC 4.1.3.16, 4.1.3.42
   4 Hydroxy 2 oxoglutarate ⇌ Glyoxylate + Pyruvate  (cytosol)
   Genes: bin_101_peg_1949 or bin_101_peg_372

2. Serine-glyoxilate aminotransferase, EC 2.6.1.45
   Glyoxylate + L-Serine ⇌ Glycine + Hydroxypyruvate  (cytosol)
   Genes: bin_101_peg_1537

3. Glycolate oxidase, EC 1.1.3.15
   Glycolate + O2 → Glyoxylate + Hydrogen peroxide  (cytosol)
   Genes: bin_101_peg_1693 or bin_101_peg_1810

4. (3R)-3-Hydroxybutanoyl-CoA hydro-lyase, EC 4.2.1.55
   (R)-3-Hydroxybutyryl-CoA ⇌ Crotonoyl-CoA + H2O  (cytosol)
   Genes: bin_101_peg_517